One subsystem of e_coli_core_20260119_7314 (ranaabarghout/kinGEMs), a genome-scale metabolic model of Escherichia coli str. K-12 substr. MG1655: 8 reactions and 13 genes.
The model file names no subsystems; reactions are grouped by the subsystem or pathway that their identifiers have in BiGG, VMH, KEGG or MetaCyc, so a group may be only a fragment of its pathway.

reaction | equation | compartment | EC | gene rule | PMID
Succinyl-CoA synthetase (ADP-forming) | ATP + CoA + Succinate -> ADP + Phosphate + Succinyl-CoA | cytosol | 6.2.1.5 | sucC and sucD | -
Fumarase | Fumarate + H2O -> L-Malate | cytosol | 4.2.1.2 | fumA or fumB or fumC | -
Malate dehydrogenase | L-Malate + NAD+ -> H+ + NADH + Oxaloacetate | cytosol | 1.1.1.37, 1.1.1.299 | mdh | -
Citrate synthase | Acetyl-CoA + H2O + Oxaloacetate -> Citrate + CoA + H+ | cytosol | 2.3.3.16, 2.3.3.1, 2.3.3.3 | gltA | -
Aconitase (half-reaction A, Citrate hydro-lyase) | Citrate -> Cis-Aconitate + H2O | cytosol | 4.2.1.3 | acnB or acnA | -
Aconitase (half-reaction B, Isocitrate hydro-lyase) | Cis-Aconitate + H2O -> Isocitrate | cytosol | 4.2.1.3 | acnB or acnA | -
Isocitrate dehydrogenase (NADP) | Isocitrate + NADP+ -> 2-Oxoglutarate + CO2 + NADPH | cytosol | 1.1.1.42 | icd | -
2-Oxogluterate dehydrogenase | 2-Oxoglutarate + CoA + NAD+ -> CO2 + NADH + Succinyl-CoA | cytosol | 1.2.1.52, 2.3.1.61, 1.8.1.4, 1.2.4.2 | lpd and sucA and sucB | -

Subsystem: Citric Acid Cycle